L-lysine fermentation to acetate and butanoate in Bacillus subtilis subsp. subtilis str. 168
Subsystem of Generated from BioCyc Pathway/Genome Database (Guilouf/Stage_IRISA), a genome-scale metabolic model of Bacillus subtilis subsp. subtilis str. 168. It holds 6 reactions and 1 gene.

1. L-Lysine 2,3-aminomutase, EC 5.4.3.2
   L-lysine => L-beta-lysine  (CCO-CYTOSOL)
   Genes: kamA [BSU19690]

2. (3S)-3,6-diaminohexanoate 5,6-aminomutase, EC 5.4.3.3
   L-beta-lysine => (3S,5S)-3,5-diaminohexanoate  (CCO-CYTOSOL)

3. 1.4.1.11-RXN
   (3S,5S)-3,5-diaminohexanoate + NAD+ + H2O => H+ + (S)-5-amino-3-oxohexanoate + ammonium + NADH  (CCO-CYTOSOL)

4. R125-RXN, EC 2.3.1.-
   (S)-5-amino-3-oxohexanoate + acetyl-CoA => (S)-3-aminobutanoyl-CoA + acetoacetate  (CCO-CYTOSOL)

5. 4.3.1.14-RXN
   (S)-3-aminobutanoyl-CoA => ammonium + crotonyl-CoA  (CCO-CYTOSOL)

6. 2.8.3.9-RXN
   acetoacetate + butanoyl-CoA => acetoacetyl-CoA + butanoate  (CCO-CYTOSOL)